Organism: Mus musculus
Category: Metabolic
Propagated by homology from PW025192

## Description
A triglyceride (TG, triacylglycerol, TAG, or triacylglyceride) is an ester derived from glycerol and three fatty acids. Triglycerides are the main constituents of body fat in humans and other animals, as well as vegetable fat. They are also present in the blood to enable the bidirectional transference of adipose fat and blood glucose from the liver, and are a major component of human skin oils. (Wikipedia) De novo biosynthesis of triglycerides is also known as the phosphatidic acid pathway, and it is mainly associated with the liver and adipose tissue. All membrane-localized enzymes are coloured dark green in the image. First, dihydroxyacetone phosphate (or glycerone phosphate) from glycolysis is used by the cytosolic enzyme glycerol-3-phosphate dehydrogenase [NAD(+)] to synthesize sn-glycerol 3-phosphate. Second, the mitochondrial outer membrane enzyme glycerol-3-phosphate acyltransferase esterifies an acyl-group to the sn-1 position of sn-glycerol 3-phosphate to form 1-acyl-sn-glycerol 3-phosphate (lysophosphatidic acid or LPA). The next three steps are localized to the endoplasmic reticulum membrane. The enzyme 1-acyl-sn-glycerol-3-phosphate acyltransferase converts LPA into phosphatidic acid (1,2-diacyl-sn-glycerol 3-phosphate) by esterifying an acyl-group to the sn-2 position of the glycerol backbone. Next, magnesium-dependent phosphatidate phosphatase catalyzes the conversion of phosphatidic acid into diacylglycerol. Last, the enzyme diacylglycerol O-acyltransferase synthesizes triacylglycerol from diacylglycerol and a fatty acyl-CoA.

## Proteins
Glycerol-3-phosphate dehydrogenase [NAD(+)], cytoplasmic (Gpd1, P13707); Glycerol-3-phosphate dehydrogenase [NAD(+)], cytoplasmic (Gpd1, Q5DTS5); Glycerol-3-phosphate acyltransferase; 1-acyl-sn-glycerol-3-phosphate acyltransferase

## Genes in the diagram
Gpam, Agpat1, Lpin1, Dgat1

## Metabolites
Coenzyme A; DG(18:2(9Z,12Z)/22:2(13Z,16Z)/0:0); Dihydroxyacetone phosphate; Docosadienoyl-CoA; Glycerol 3-phosphate; Hydrogen Ion; Linoleoyl-CoA; LysoPA(18:2(9Z,12Z)/0:0); NAD; NADH; PA(18:2(9Z,12Z)/22:2(13Z,16Z)); Phosphate; TG(18:2(9Z,12Z)/22:2(13Z,16Z)/18:3(6Z,9Z,12Z)); Water; γ-Linolenoyl-CoA

## Reactions among these elements
1. Dihydroxyacetone phosphate + NADH => Glycerol 3-phosphate + NAD; catalyst: Glycerol-3-phosphate dehydrogenase [NAD(+)], cytoplasmic (Gpd1)
2. Linoleoyl-CoA + Glycerol 3-phosphate => Coenzyme A + LysoPA(18:2(9Z,12Z)/0:0); catalyst: Glycerol-3-phosphate acyltransferase (Gpam), glycerol-3-phosphate acyltransferase
3. LysoPA(18:2(9Z,12Z)/0:0) + Docosadienoyl-CoA => Coenzyme A + PA(18:2(9Z,12Z)/22:2(13Z,16Z)); catalyst: 1-Acyl-sn-glycerol-3-phosphate acyltransferase (Agpat2)
4. PA(18:2(9Z,12Z)/22:2(13Z,16Z)) + Water => DG(18:2(9Z,12Z)/22:2(13Z,16Z)/0:0) + Phosphate; catalyst: Phosphatidate phosphatase (Lpin1)
5. DG(18:2(9Z,12Z)/22:2(13Z,16Z)/0:0) + γ-Linolenoyl-CoA => TG(18:2(9Z,12Z)/22:2(13Z,16Z)/18:3(6Z,9Z,12Z)) + Coenzyme A; catalyst: Diacylglycerol O-acyltransferase

Pathway: De Novo Triacylglycerol Biosynthesis TG(18:2(9Z,12Z)/22:2(13Z,16Z)/18:3(6Z,9Z,12Z)) (PW139264)